Pathway: Phenylalanine, tyrosine and tryptophan biosynthesis - Brucella abortus A13334
KEGG pathway baa00400
Organism: Brucella abortus A13334 (Prokaryotes > Bacteria > Alphaproteobacteria > Brucella)
Derived from the reference map by orthology, which does not show that the pathway is active here.
Class: Metabolism > Amino acid metabolism

Shikimate pathway, phosphoenolpyruvate + erythrose-4P => chorismate (module M00022, complete in this genome)
Step 1: Phosphoenolpyruvate + D-Erythrose 4-phosphate => 2-Dehydro-3-deoxy-D-arabino-heptonate 7-phosphate. Phosphoenolpyruvate + D-Erythrose 4-phosphate + H2O <=> 2-Dehydro-3-deoxy-D-arabino-heptonate 7-phosphate + Orthophosphate (R01826, EC 2.5.1.54). Catalysed by 3-deoxy-7-phosphoheptulonate synthase: BAA13334_I02359.
Step 2: 2-Dehydro-3-deoxy-D-arabino-heptonate 7-phosphate => 3-Dehydroquinate. 2-Dehydro-3-deoxy-D-arabino-heptonate 7-phosphate <=> 3-Dehydroquinate + Orthophosphate (R03083, EC 4.2.3.4). Catalysed by 3-dehydroquinate synthase: BAA13334_I00752.
Step 3: 3-Dehydroquinate <=> 3-Dehydroshikimate. 3-Dehydroquinate <=> 3-Dehydroshikimate + H2O (R03084, EC 4.2.1.10). Catalysed by 3-dehydroquinate dehydratase II: BAA13334_I02520.
Step 4: 3-Dehydroshikimate <=> Shikimate. Shikimate + NADP+ <=> 3-Dehydroshikimate + NADPH + H+ (R02413, EC 1.1.1.25). Catalysed by shikimate dehydrogenase: BAA13334_I00683.
Step 5: Shikimate => Shikimate 3-phosphate. ATP + Shikimate <=> ADP + Shikimate 3-phosphate (R02412, EC 2.7.1.71). Catalysed by shikimate kinase: BAA13334_I00749.
Step 6: Shikimate 3-phosphate <=> 5-O-(1-Carboxyvinyl)-3-phosphoshikimate. Phosphoenolpyruvate + Shikimate 3-phosphate <=> Orthophosphate + 5-O-(1-Carboxyvinyl)-3-phosphoshikimate (R03460, EC 2.5.1.19). Catalysed by 3-phosphoshikimate 1-carboxyvinyltransferase: BAA13334_I00435.
Step 7: 5-O-(1-Carboxyvinyl)-3-phosphoshikimate => Chorismate. 5-O-(1-Carboxyvinyl)-3-phosphoshikimate <=> Chorismate + Orthophosphate (R01714, EC 4.2.3.5). Catalysed by chorismate synthase: BAA13334_I03244.

Tryptophan biosynthesis, chorismate => tryptophan (module M00023, complete in this genome)
Step 1: Chorismate => Anthranilate. Chorismate + Ammonia <=> Anthranilate + Pyruvate + H2O (R00985, EC 4.1.3.27). Catalysed by anthranilate synthase: BAA13334_I01461. Alternatively: Chorismate + L-Glutamine <=> Anthranilate + Pyruvate + L-Glutamate (R00986, EC 4.1.3.27). Catalysed by anthranilate synthase: BAA13334_I01461.
Step 2: Anthranilate <=> N-(5-Phospho-D-ribosyl)anthranilate. N-(5-Phospho-D-ribosyl)anthranilate + Diphosphate <=> Anthranilate + 5-Phospho-alpha-D-ribose 1-diphosphate (R01073, EC 2.4.2.18). Catalysed by anthranilate phosphoribosyltransferase: BAA13334_I02155.
Step 3: N-(5-Phospho-D-ribosyl)anthranilate <=> 1-(2-Carboxyphenylamino)-1-deoxy-D-ribulose 5-phosphate (R03509, EC 5.3.1.24). Catalysed by phosphoribosylanthranilate isomerase: BAA13334_I00607.
Step 4: 1-(2-Carboxyphenylamino)-1-deoxy-D-ribulose 5-phosphate <=> Indoleglycerol phosphate. 1-(2-Carboxyphenylamino)-1-deoxy-D-ribulose 5-phosphate <=> Indoleglycerol phosphate + CO2 + H2O (R03508, EC 4.1.1.48). Catalysed by indole-3-glycerol phosphate synthase: BAA13334_I02153.
Step 5: Indoleglycerol phosphate <=> L-Tryptophan. L-Serine + Indoleglycerol phosphate <=> L-Tryptophan + D-Glyceraldehyde 3-phosphate + H2O (R02722, EC 4.2.1.20). Catalysed by tryptophan synthase alpha chain: BAA13334_I00612; tryptophan synthase beta chain: BAA13334_I00609.

Phenylalanine biosynthesis, chorismate => phenylpyruvate => phenylalanine (module M00024, partly present)
Step 1: Chorismate <=> Prephenate (R01715, EC 5.4.99.5). Catalysed by chorismate mutase: BAA13334_I01065.
Step 2: Prephenate => Phenylpyruvate. Prephenate <=> Phenylpyruvate + H2O + CO2 (R01373, EC 4.2.1.51). Catalysed by prephenate dehydratase: BAA13334_I00417.
Step 3: Phenylpyruvate <=> L-Phenylalanine. L-Phenylalanine + 2-Oxoglutarate <=> Phenylpyruvate + L-Glutamate (R00694, EC 2.6.1.1, 2.6.1.9). Catalysed by aspartate aminotransferase: BAA13334_I01584; histidinol-phosphate aminotransferase: BAA13334_I00808, BAA13334_I02936.

Further reactions
Prephenate <=> 3-(4-Hydroxyphenyl)pyruvate. Prephenate + NAD+ <=> 3-(4-Hydroxyphenyl)pyruvate + CO2 + NADH + H+ (R01728, EC 1.3.1.12). Catalysed by cyclohexadieny/prephenate dehydrogenase: BAA13334_I00806.
3-(4-Hydroxyphenyl)pyruvate <=> L-Tyrosine. L-Tyrosine + 2-Oxoglutarate <=> 3-(4-Hydroxyphenyl)pyruvate + L-Glutamate (R00734, EC 2.6.1.1, 2.6.1.9). Catalysed by aspartate aminotransferase: BAA13334_I01584; histidinol-phosphate aminotransferase: BAA13334_I00808, BAA13334_I02936.
L-Arogenate => L-Tyrosine. L-Arogenate + NAD+ <=> L-Tyrosine + CO2 + NADH + H+ (R00732, EC 1.3.1.43). Catalysed by cyclohexadieny/prephenate dehydrogenase: BAA13334_I00806.
L-Arogenate => L-Phenylalanine. L-Arogenate <=> L-Phenylalanine + H2O + CO2 (R00691, EC 4.2.1.51). Catalysed by prephenate dehydratase: BAA13334_I00417.
Indoleglycerol phosphate <=> Indole. Indoleglycerol phosphate <=> Indole + D-Glyceraldehyde 3-phosphate (R02340, EC 4.2.1.20). Catalysed by tryptophan synthase alpha chain: BAA13334_I00612; tryptophan synthase beta chain: BAA13334_I00609.
Indole => L-Tryptophan. L-Serine + Indole <=> L-Tryptophan + H2O (R00674, EC 4.2.1.20). Catalysed by tryptophan synthase alpha chain: BAA13334_I00612; tryptophan synthase beta chain: BAA13334_I00609.

Modules complete in this genome
Shikimate pathway, phosphoenolpyruvate + erythrose-4P => chorismate (M00022)
Tryptophan biosynthesis, chorismate => tryptophan (M00023)
